One subsystem of SRR9220443.asm1 (Gibbons-Lab/2021_microbiome_course_data), a genome-scale metabolic model of an organism or community that the file does not name: 7 reactions and 6 genes.
The model file names no subsystems; reactions are grouped by the subsystem or pathway that their identifiers have in BiGG, VMH, KEGG or MetaCyc, so a group may be only a fragment of its pathway.

- Starch → Dextrin in the extracellular space. Alpha amylase (EC 3.2.1.1), encoded by k141_4_1.
- L-Arabinose + H+ + Nicotinamide adenine dinucleotide phosphate - reduced ⇌ L Arabinitol + Nicotinamide adenine dinucleotide phosphate in the cytosol. Arabinose reductase (EC 1.1.1.2, 1.1.1.21), encoded by k141_21_45.
- ATP + D Gluconate ⇌ 6-Phospho-D-gluconate + ADP + H+ in the cytosol. Gluconokinase (EC 2.7.1.12), no gene assigned.
- Alpha L Arabinan + 3 H2O → 3 L-Arabinose in the extracellular space. Alpha N arabinofuranosidase, encoded by k141_16_239 or k141_20_3.
- 2-Methylcitrate ⇌ Methylisocitrate in the cytosol. Methyl cis aconitase, no gene assigned.
- Dextrin + 2 H2O → 2 D-Glucose in the cytosol. Maltodextrin glucosidase  dextrin, encoded by k141_13_5.
- H+ + L-tartrate → CO2 + (R)-Glycerate in the cytosol. Tartrate decarboxylase (EC 4.1.1.73), encoded by k141_4_11.

Subsystem: Carbohydrates and related molecules